Geraniol degradation in Lactobacillus delbrueckii subsp. bulgaricus 2038
Subsystem of Lactobacillus delbrueckii subsp. bulgaricus 2038 (Tjmoutinho/Lactobacillus), a genome-scale metabolic model of Lactobacillus delbrueckii subsp. bulgaricus 2038. It holds 3 reactions and 1 gene.
The model file names no subsystems; reactions are grouped by the subsystem or pathway that their identifiers have in BiGG, VMH, KEGG or MetaCyc, so a group may be only a fragment of its pathway.

1. rxn07875 (rxn07875_c), EC 1.2.1.-, 1.2.1.86
   H2O + NAD + Geranial <-> NADH + 2 H+ + Geranic acid  (cytosol)
   Genes: 353496_._3_._peg_._1272

2. rxn07876 (rxn07876_c), EC 1.2.1.-
   H2O + NAD + (R)-(+)-Citronellal <-> NADH + 2 H+ + Citronellate  (cytosol)
   Genes: 353496_._3_._peg_._1272

3. rxn07885 (rxn07885_c), EC 1.2.1.-
   H2O + NAD + (S)-(-)-Citronellal <-> NADH + 2 H+ + Citronellate  (cytosol)
   Genes: 353496_._3_._peg_._1272